Pathway: Homologous recombination - Mycobacterium sp. MOTT36Y
KEGG pathway mmm03440
Organism: Mycobacterium sp. MOTT36Y (Prokaryotes > Bacteria > Actinomycetota > Mycobacterium)
The steps and any description are KEGG's general ones. This genome's genes are matched to them by orthology.
Class: Genetic Information Processing > Replication and repair

Genes:
* W7S_17515: polynucleotide phosphorylase/polyadenylase [K00962; EC 2.7.7.8]
* ruvC (W7S_16590): Holliday junction resolvase [K01159; EC 3.1.21.10]
* W7S_00365: replicative DNA helicase [K02314; EC 5.6.2.3]
* dnaG (W7S_09505): DNA primase [K02316; EC 2.7.7.101]
* W7S_14875: DNA polymerase I [K02335; EC 2.7.7.7]
* dnaE (W7S_15220): DNA polymerase III subunit alpha [K02337; EC 2.7.7.7]
* W7S_00010: DNA polymerase III subunit beta [K02338; EC 2.7.7.7]
* W7S_07780: hypothetical protein [K02340; EC 2.7.7.7]
* W7S_02110: DNA polymerase III subunit delta' [K02341; EC 2.7.7.7]
* W7S_01690: DNA polymerase III subunit epsilon [K02342; EC 2.7.7.7]
* W7S_10695: hypothetical protein [K02342; EC 2.7.7.7]
* W7S_01640: DNA polymerase III subunits gamma and tau [K02343; EC 2.7.7.7]
* W7S_00350: single-stranded DNA-binding protein [K03111]
* W7S_07440: hypothetical protein [K03111]
* ruvA (W7S_16585): Holliday junction DNA helicase RuvA [K03550]
* ruvB (W7S_16580): Holliday junction DNA helicase RuvB [K03551; EC 5.6.2.4]
* recA (W7S_17280): recombinase A [K03553]
* recX (W7S_17275): recombination regulator RecX [K03565]
* W7S_22345: hypothetical protein [K03581; EC 3.1.11.5]
* W7S_22340: exodeoxyribonuclease V, beta subunit [K03582; EC 3.1.11.5]
* W7S_22335: exodeoxyribonuclease V, gamma subunit [K03583; EC 3.1.11.5]
* recO (W7S_09450): DNA repair protein RecO [K03584]
* recF (W7S_00015): recombination protein F [K03629]
* W7S_14505: DNA repair protein RecN [K03631]
* W7S_18185: ATP-dependent DNA helicase RecG [K03655; EC 5.6.2.4]
* W7S_04650: ATP-dependent DNA helicase PcrA [K03657; EC 5.6.2.4]
* W7S_10070: DNA/RNA helicase [K03657; EC 5.6.2.4]
* W7S_19950: hypothetical protein [K03657; EC 5.6.2.4]
* W7S_19970: hypothetical protein [K03657; EC 5.6.2.4]
* W7S_16145: primosome assembly protein PriA [K04066; EC 5.6.2.4]
* recR (W7S_01670): recombination protein RecR [K06187]
